One subsystem of A. oryzae genome-scale model (opencobra/cobratoolbox), a genome-scale metabolic model of an organism or community that the file does not name: 29 reactions and 25 genes.

- ATP_C10H16N5O13P3 + glycerone_C3H6O3 -> ADP_C10H15N5O10P2 + glycerone phosphate_C3H7O6P in the cytosol. Dihydroxyacetone kinase (EC 2.7.1.29), encoded by AO090120000396.
- NADH_C21H29N7O14P2 + glycerone phosphate_C3H7O6P -> sn-glycerol 3-phosphate_C3H9O6P + NAD(+)_C21H27N7O14P2 in the cytosol. Glycerol 3-phosphate dehydrogenase (EC 1.1.1.8), encoded by AO090011000879.
- sn-glycerol 3-phosphate_C3H9O6P [cytosol] + FAD_C27H33N9O15P2 [mitochondria] -> glycerone phosphate_C3H7O6P [cytosol] + FADH2_C27H35N9O15P2 [mitochondria]. Glycerol-3-phosphate dehydrogenase (EC 1.1.99.5), encoded by AO090005001646.
- NADH_C21H29N7O14P2 + glycerone phosphate_C3H7O6P -> sn-glycerol 3-phosphate_C3H9O6P + NAD(+)_C21H27N7O14P2 in the cytosol. Glycerol 3-phosphate dehydrogenase (EC 1.1.1.8), encoded by AO090005000883.
- sn-glycerol 3-phosphate_C3H9O6P [cytosol] + FAD_C27H33N9O15P2 [mitochondria] -> glycerone phosphate_C3H7O6P [cytosol] + FADH2_C27H35N9O15P2 [mitochondria]. Glycerol-3-phosphate dehydrogenase (EC 1.1.99.5), encoded by AO090005000038.
- sn-glycerol 3-phosphate_C3H9O6P + H2O_H2O -> glycerol_C3H8O3 + phosphate_H3O4P in the cytosol. Glycerol 3-phosphatase (EC 3.1.3.21), encoded by AO090038000367.
- glycerol_C3H8O3 + NAD(+)_C21H27N7O14P2 -> glycerone_C3H6O3 + NADH_C21H29N7O14P2 in the cytosol. Glycerol dehydrogenase (EC 1.1.1.6), encoded by AO090005000207.
- glycerone_C3H6O3 + NADPH_C21H30N7O17P3 -> glycerol_C3H8O3 + NADP(+)_C21H28N7O17P3 in the cytosol. Glycerol dehydrogenase (NADP) (EC 1.1.1.72), encoded by AO090003001045.
- glycerol_C3H8O3 + NAD(+)_C21H27N7O14P2 -> glycerone_C3H6O3 + NADH_C21H29N7O14P2 in the cytosol. Glycerol dehydrogenase (EC 1.1.1.6), encoded by AO090010000381.
- glycerone_C3H6O3 + NADPH_C21H30N7O17P3 -> glycerol_C3H8O3 + NADP(+)_C21H28N7O17P3 in the cytosol. D-Arabinose 1-dehydrogenase (NAD(P)) (EC 1.1.1.72), encoded by AO090009000563.
- glycerol_C3H8O3 + NAD(+)_C21H27N7O14P2 -> glycerone_C3H6O3 + NADH_C21H29N7O14P2 in the cytosol. D-Arabinose 1-dehydrogenase (NAD(P)) (EC 1.1.1.6), encoded by AO090011000614.
- glycerol_C3H8O3 + NAD(+)_C21H27N7O14P2 <-> D-glyceraldehyde_C3H6O3 + NADH_C21H29N7O14P2 in the cytosol. NAD-dependent alcohol dehydrogenase (EC 1.1.1.1), encoded by AO090005000125.
- D-glyceraldehyde_C3H6O3 + NADPH_C21H30N7O17P3 -> glycerol_C3H8O3 + NADP(+)_C21H28N7O17P3 in the cytosol. Glycerol dehydrogenase (NADP) (EC 1.1.1.72), encoded by AO090003001045.
- glycerol_C3H8O3 + NAD(+)_C21H27N7O14P2 -> glycerone_C3H6O3 + NADH_C21H29N7O14P2 in the cytosol. Glycerol dehydrogenase (EC 1.1.1.6), encoded by AO090038000442.
- glycerol_C3H8O3 + NAD(+)_C21H27N7O14P2 <-> D-glyceraldehyde_C3H6O3 + NADH_C21H29N7O14P2 in the cytosol. NAD-dependent alcohol dehydrogenase (EC 1.1.1.1), encoded by AO090012000375.
- D-glyceraldehyde_C3H6O3 + NADPH_C21H30N7O17P3 -> glycerol_C3H8O3 + NADP(+)_C21H28N7O17P3 in the cytosol. D-Arabinose 1-dehydrogenase (NAD(P)) (EC 1.1.1.72), encoded by AO090009000563.
- glycerol_C3H8O3 + oxygen -> D-glyceraldehyde_C3H6O3 + hydrogen peroxide_H2O2 in the cytosol. Alcohol oxidase (EC 1.1.3.13), encoded by AO090001000447.
- glycerol_C3H8O3 + NAD(+)_C21H27N7O14P2 <-> D-glyceraldehyde_C3H6O3 + NADH_C21H29N7O14P2 in the cytosol. NAD-dependent alcohol dehydrogenase (EC 1.1.1.1), encoded by AO090009000634.
- glycerol_C3H8O3 + NAD(+)_C21H27N7O14P2 <-> D-glyceraldehyde_C3H6O3 + NADH_C21H29N7O14P2 in the cytosol. NAD-dependent alcohol dehydrogenase (EC 1.1.1.1), encoded by AO090038000108.
- glycerol_C3H8O3 + NAD(+)_C21H27N7O14P2 <-> D-glyceraldehyde_C3H6O3 + NADH_C21H29N7O14P2 in the cytosol. NAD-dependent alcohol dehydrogenase (EC 1.1.1.1), encoded by AO090003001407.
- glycerol_C3H8O3 + NADP(+)_C21H28N7O17P3 <-> D-glyceraldehyde_C3H6O3 + NADPH_C21H30N7O17P3 in the cytosol. NADP-dependent alcohol dehydrogenase (EC 1.1.1.2), encoded by AO090010000668.
- glycerol_C3H8O3 + NADP(+)_C21H28N7O17P3 <-> D-glyceraldehyde_C3H6O3 + NADPH_C21H30N7O17P3 in the cytosol. NADP-dependent alcohol dehydrogenase (EC 1.1.1.2), encoded by AO090005001358.
- glycerol_C3H8O3 + NADP(+)_C21H28N7O17P3 <-> D-glyceraldehyde_C3H6O3 + NADPH_C21H30N7O17P3 in the cytosol. NADP-dependent alcohol dehydrogenase (EC 1.1.1.2), encoded by AO090023000460.
- glycerol_C3H8O3 + NADP(+)_C21H28N7O17P3 <-> D-glyceraldehyde_C3H6O3 + NADPH_C21H30N7O17P3 in the cytosol. NADP-dependent alcohol dehydrogenase (EC 1.1.1.2), encoded by AO090003000751.
- glycerol_C3H8O3 + oxygen -> D-glyceraldehyde_C3H6O3 + hydrogen peroxide_H2O2 in the cytosol. Alcohol oxidase (EC 1.1.3.13), encoded by AO090001000230.
- glycerol_C3H8O3 + oxygen -> glycerone_C3H6O3 + hydrogen peroxide_H2O2 in the cytosol. Alcohol oxidase (EC 1.1.3.13), encoded by AO090001000447.
- glycerol_C3H8O3 + oxygen -> glycerone_C3H6O3 + hydrogen peroxide_H2O2 in the cytosol. Alcohol oxidase (EC 1.1.3.13), encoded by AO090001000230.
- ATP_C10H16N5O13P3 + glycerol_C3H8O3 -> ADP_C10H15N5O10P2 + sn-glycerol 3-phosphate_C3H9O6P in the cytosol. Glycerol kinase (EC 2.7.1.30), encoded by AO090003001067.
- ATP_C10H16N5O13P3 + glycerol_C3H8O3 -> ADP_C10H15N5O10P2 + sn-glycerol 3-phosphate_C3H9O6P in the cytosol. Glycerol kinase (EC 2.7.1.30), encoded by AO090001000509.

Subsystem: Glycerol metabolism